One subsystem of m9-EX_glc_e:3.72-EX_fru_e:0.66Context_Model (extrevaro/e-merlin), a genome-scale metabolic model of Pseudomonas putida KT2440: 4 reactions and 5 genes.
The model file names no subsystems; reactions are grouped by the subsystem or pathway that their identifiers have in BiGG, VMH, KEGG or MetaCyc, so a group may be only a fragment of its pathway.

1. Maleate cis trans isomerase, EC 5.2.1.1
   Maleate <-> Fumarate  (cytosol)
   Genes: PP_3942

2. Nicotinic acid 6 Hydroxylase
   0.5 O2 + Nicotinate -> 6-Hydroxynicotinate  (cytosol)
   Genes: PP_3947 and PP_3948

3. 6 hydroxynicotinic acid monooxygenase, EC 1.14.13.114
   6-Hydroxynicotinate + 2 H+ + O2 + NADH -> CO2 + 2,5-Dihydroxypyridine + H2O + NAD+  (cytosol)
   Genes: PP_3944

4. N Formyl maleate deformylase, EC 3.5.1.106
   H2O + N-Formyl maleamic acid -> Formate + H+ + Maleamate  (cytosol)
   Genes: PP_3943

Genes: PP_3942, PP_3947, PP_3948, PP_3943, PP_3944

Subsystem: Aromatic Compounds Degradation, Nicotinic acid pathway